# 2-Oxocarboxylic acid metabolism - Spiribacter sp. 2438
KEGG pathway spiz01210
Organism: Spiribacter sp. 2438 (Prokaryotes > Bacteria > other Gammaproteobacteria > Spiribacter)
Genes are placed on KEGG's reference pathway by orthology. The organism may not use every step.
Class: Pathway map

2-Oxocarboxylic acids, also called 2-oxo acids and alpha-keto acids, are the most elementary set of metabolites that includes pyruvate (2-oxopropanoate), 2-oxobutanoate, oxaloacetate (2-oxosuccinate) and 2-oxoglutarate. This diagram illustrates the architecture of chain extension and modification reaction modules for 2-oxocarboxylic acids. The chain extension module RM001 is a tricarboxylic pathway where acetyl-CoA derived carbon is used to extend the chain length by one. The chain modification modules RM002 (including RM032) and RM033, together with a reductive amination step (RC00006 or RC00036), generate basic and branched-chain amino acids, respectively. The modification module RM030 is used in the biosynthesis of glucosinolates, a class of plant secondary metabolites, for conversion to oxime followed by addition of thio-glucose moiety. Furthermore, the chain extension from 2-oxoadipate to 2-oxosuberate is followed by coenzyme B biosynthesis in methonogenic archaea.

## Valine/isoleucine biosynthesis, pyruvate => valine / 2-oxobutanoate => isoleucine (module M00019, complete in this genome)
Step 1: Pyruvate => (S)-2-Acetolactate. (S)-2-Acetolactate + CO2 <=> 2 Pyruvate (R00226, EC 2.2.1.6). Catalysed by acetolactate synthase I/II/III large subunit: ilvB (GJ672_07175); acetolactate synthase I/III small subunit: ilvN (GJ672_02530).
Step 2: (S)-2-Acetolactate <=> 3-Hydroxy-3-methyl-2-oxobutanoic acid (R05071, EC 1.1.1.86). Catalysed by ketol-acid reductoisomerase: ilvC (GJ672_02535).
Step 3: 3-Hydroxy-3-methyl-2-oxobutanoic acid => (R)-2,3-Dihydroxy-3-methylbutanoate. (R)-2,3-Dihydroxy-3-methylbutanoate + NADP+ <=> 3-Hydroxy-3-methyl-2-oxobutanoic acid + NADPH + H+ (R04440, EC 1.1.1.86). Catalysed by ketol-acid reductoisomerase: ilvC.
  Alternative to steps 2-3: (S)-2-Acetolactate => (R)-2,3-Dihydroxy-3-methylbutanoate. (R)-2,3-Dihydroxy-3-methylbutanoate + NADP+ <=> (S)-2-Acetolactate + NADPH + H+ (R04439, EC 1.1.1.86). Catalysed by ketol-acid reductoisomerase: ilvC.
Step 4: (R)-2,3-Dihydroxy-3-methylbutanoate => 3-Methyl-2-oxobutanoic acid. (R)-2,3-Dihydroxy-3-methylbutanoate <=> 3-Methyl-2-oxobutanoic acid + H2O (R04441, EC 4.2.1.9). Catalysed by dihydroxy-acid dehydratase: ilvD (GJ672_01590).
Step 5: 3-Methyl-2-oxobutanoic acid <=> L-Valine. L-Valine + 2-Oxoglutarate <=> 3-Methyl-2-oxobutanoic acid + L-Glutamate (R01214, EC 2.6.1.42). Catalysed by branched-chain amino acid aminotransferase: GJ672_00800.
Step 6: New starting compound: 2-Oxobutanoate => (S)-2-Aceto-2-hydroxybutanoate. Pyruvate + 2-Oxobutanoate <=> (S)-2-Aceto-2-hydroxybutanoate + CO2 (R08648, EC 2.2.1.6). Catalysed by acetolactate synthase I/II/III large subunit: ilvB; acetolactate synthase I/III small subunit: ilvN.
Step 7: (S)-2-Aceto-2-hydroxybutanoate <=> (R)-3-Hydroxy-3-methyl-2-oxopentanoate (R05069, EC 1.1.1.86). Catalysed by ketol-acid reductoisomerase: ilvC.
Step 8: (R)-3-Hydroxy-3-methyl-2-oxopentanoate => (R)-2,3-Dihydroxy-3-methylpentanoate. (R)-2,3-Dihydroxy-3-methylpentanoate + NADP+ <=> (R)-3-Hydroxy-3-methyl-2-oxopentanoate + NADPH + H+ (R05068, EC 1.1.1.86). Catalysed by ketol-acid reductoisomerase: ilvC.
Step 9: (R)-2,3-Dihydroxy-3-methylpentanoate => (S)-3-Methyl-2-oxopentanoic acid. (R)-2,3-Dihydroxy-3-methylpentanoate <=> (S)-3-Methyl-2-oxopentanoic acid + H2O (R05070, EC 4.2.1.9). Catalysed by dihydroxy-acid dehydratase: ilvD.
Step 10: (S)-3-Methyl-2-oxopentanoic acid <=> L-Isoleucine. L-Isoleucine + 2-Oxoglutarate <=> (S)-3-Methyl-2-oxopentanoic acid + L-Glutamate (R02199, EC 2.6.1.42). Catalysed by branched-chain amino acid aminotransferase: GJ672_00800.

## Citrate cycle, first carbon oxidation, oxaloacetate => 2-oxoglutarate (module M00010, complete in this genome)
Step 1: Oxaloacetate + Acetyl-CoA => Citrate. Citrate + CoA <=> Acetyl-CoA + H2O + Oxaloacetate (R00351, EC 2.3.3.1, 2.3.3.5). Catalysed by citrate synthase: GJ672_01430; 2-methylcitrate synthase: prpC (GJ672_00455).
Step 2: Citrate => Isocitrate. Citrate <=> cis-Aconitate + H2O (R01325, EC 4.2.1.3). Catalysed by aconitate hydratase A / 2-methylisocitrate dehydratase: acnA (GJ672_06710). Then: Isocitrate <=> cis-Aconitate + H2O (R01900, EC 4.2.1.3). Catalysed by aconitate hydratase A / 2-methylisocitrate dehydratase: acnA. Alternatively: Citrate <=> Isocitrate (R01324, EC 4.2.1.3). Catalysed by aconitate hydratase A / 2-methylisocitrate dehydratase: acnA.
Step 3: Isocitrate => 2-Oxoglutarate. Isocitrate + NADP+ <=> Oxalosuccinate + NADPH + H+ (R01899, EC 1.1.1.42). Catalysed by isocitrate dehydrogenase: GJ672_04195. Then: Oxalosuccinate <=> 2-Oxoglutarate + CO2 (R00268, EC 1.1.1.42). Catalysed by isocitrate dehydrogenase: GJ672_04195. Alternatively: Isocitrate + NADP+ <=> 2-Oxoglutarate + CO2 + NADPH + H+ (R00267, EC 1.1.1.42). Catalysed by isocitrate dehydrogenase: GJ672_04195.

## Ornithine biosynthesis, glutamate => ornithine (module M00028, complete in this genome)
Step 1: L-Glutamate => N-Acetyl-L-glutamate. Acetyl-CoA + L-Glutamate <=> CoA + N-Acetyl-L-glutamate (R00259, EC 2.3.1.1). Catalysed by glutamate N-acetyltransferase / amino-acid N-acetyltransferase: argJ (GJ672_07640); amino-acid N-acetyltransferase: GJ672_09245.
Step 2: N-Acetyl-L-glutamate => N-Acetyl-L-glutamate 5-phosphate. ATP + N-Acetyl-L-glutamate <=> ADP + N-Acetyl-L-glutamate 5-phosphate (R02649, EC 2.7.2.8). Catalysed by acetylglutamate kinase: argB (GJ672_01070).
Step 3: N-Acetyl-L-glutamate 5-phosphate => N-Acetyl-L-glutamate 5-semialdehyde. N-Acetyl-L-glutamate 5-semialdehyde + Orthophosphate + NADP+ <=> N-Acetyl-L-glutamate 5-phosphate + NADPH + H+ (R03443, EC 1.2.1.38). Catalysed by N-acetyl-gamma-glutamyl-phosphate reductase: GJ672_08505.
Step 4: N-Acetyl-L-glutamate 5-semialdehyde => N-Acetylornithine. N-Acetylornithine + 2-Oxoglutarate <=> N-Acetyl-L-glutamate 5-semialdehyde + L-Glutamate (R02283, EC 2.6.1.11). Catalysed by acetylornithine/N-succinyldiaminopimelate aminotransferase: GJ672_07425.
Step 5: N-Acetylornithine => L-Ornithine. N-Acetylornithine + L-Glutamate <=> L-Ornithine + N-Acetyl-L-glutamate (R02282, EC 2.3.1.35). Catalysed by glutamate N-acetyltransferase / amino-acid N-acetyltransferase: argJ.

## Leucine biosynthesis, 2-oxoisovalerate => 2-oxoisocaproate (module M00432, complete in this genome)
Step 1: 3-Methyl-2-oxobutanoic acid + Acetyl-CoA => alpha-Isopropylmalate. alpha-Isopropylmalate + CoA <=> Acetyl-CoA + 3-Methyl-2-oxobutanoic acid + H2O (R01213, EC 2.3.3.13). Catalysed by 2-isopropylmalate synthase: GJ672_02545, leuA (GJ672_06790).
Step 2: alpha-Isopropylmalate => (2R,3S)-3-Isopropylmalate. alpha-Isopropylmalate <=> 2-Isopropylmaleate + H2O (R03968, EC 4.2.1.33). Catalysed by 3-isopropylmalate/(R)-2-methylmalate dehydratase large subunit: leuC (GJ672_07330); 3-isopropylmalate/(R)-2-methylmalate dehydratase small subunit: leuD (GJ672_07325). Then: (2R,3S)-3-Isopropylmalate <=> 2-Isopropylmaleate + H2O (R04001, EC 4.2.1.33). Catalysed by 3-isopropylmalate/(R)-2-methylmalate dehydratase large subunit: leuC; 3-isopropylmalate/(R)-2-methylmalate dehydratase small subunit: leuD.
Step 3: (2R,3S)-3-Isopropylmalate => 4-Methyl-2-oxopentanoate. (2R,3S)-3-Isopropylmalate + NAD+ <=> (2S)-2-Isopropyl-3-oxosuccinate + NADH + H+ (R04426, EC 1.1.1.85). Catalysed by 3-isopropylmalate dehydrogenase: leuB (GJ672_07320). Then: 4-Methyl-2-oxopentanoate + CO2 <=> (2S)-2-Isopropyl-3-oxosuccinate (R01652). Non-enzymatic.

## Isoleucine biosynthesis, pyruvate => 2-oxobutanoate (module M00535, partly present)
Step 1: Pyruvate => (R)-2-Methylmalate. Reaction R07399. No gene is listed for this step.
Step 2: (R)-2-Methylmalate => 2-Methylmaleate. (R)-2-Methylmalate <=> 2-Methylmaleate + H2O (R03896, EC 4.2.1.35). Catalysed by 3-isopropylmalate/(R)-2-methylmalate dehydratase large subunit: leuC; 3-isopropylmalate/(R)-2-methylmalate dehydratase small subunit: leuD.
Step 3: 2-Methylmaleate => D-erythro-3-Methylmalate. 2-Methylmaleate + H2O <=> D-erythro-3-Methylmalate (R03898, EC 4.2.1.35). Catalysed by 3-isopropylmalate/(R)-2-methylmalate dehydratase large subunit: leuC; 3-isopropylmalate/(R)-2-methylmalate dehydratase small subunit: leuD.
Step 4: D-erythro-3-Methylmalate => 2-Oxobutanoate. 2-Oxobutanoate + CO2 + NADH + H+ <=> D-erythro-3-Methylmalate + NAD+ (R00994, EC 1.1.1.85). Catalysed by 3-isopropylmalate dehydrogenase: leuB.

## Further reactions
  L-Aspartate => 4-Phospho-L-aspartate. ATP + L-Aspartate <=> ADP + 4-Phospho-L-aspartate (R00480, EC 2.7.2.4). Catalysed by aspartate kinase: GJ672_04085.
  4-Phospho-L-aspartate => L-Aspartate 4-semialdehyde. L-Aspartate 4-semialdehyde + Orthophosphate + NADP+ <=> 4-Phospho-L-aspartate + NADPH + H+ (R02291, EC 1.2.1.11). Catalysed by aspartate-semialdehyde dehydrogenase: asd (GJ672_07315).
  Links 2-Oxoglutarate + L-Phenylalanine and L-Glutamate + Phenylpyruvate. L-Phenylalanine + 2-Oxoglutarate <=> Phenylpyruvate + L-Glutamate (R00694, EC 2.6.1.1). Catalysed by aspartate aminotransferase: GJ672_03565.
  Links 2-Oxoglutarate + L-Tyrosine and L-Glutamate + 3-(4-Hydroxyphenyl)pyruvate. L-Tyrosine + 2-Oxoglutarate <=> 3-(4-Hydroxyphenyl)pyruvate + L-Glutamate (R00734, EC 2.6.1.1). Catalysed by aspartate aminotransferase: GJ672_03565.
  2-Oxoglutarate => Succinyl-CoA. 2-Oxoglutarate + CoA + NAD+ <=> Succinyl-CoA + CO2 + NADH + H+ (R08549, EC 1.2.1.105). Catalysed by 2-oxoglutarate dehydrogenase E1 component: GJ672_00440; dihydrolipoyl dehydrogenase: lpdA (GJ672_00200), lpdA (GJ672_00450); 2-oxoglutarate dehydrogenase E2 component (dihydrolipoamide succinyltransferase): odhB (GJ672_00445).
  2-Oxoadipate => Glutaryl-CoA. 2-Oxoadipate + CoA + NAD+ <=> Glutaryl-CoA + CO2 + NADH + H+ (R01933, EC 1.2.1.-). Catalysed by dihydrolipoyl dehydrogenase: lpdA; 2-oxoglutarate dehydrogenase E2 component (dihydrolipoamide succinyltransferase): odhB.
  Pyruvate => Acetyl-CoA. Pyruvate + CoA + NAD+ <=> Acetyl-CoA + CO2 + NADH + H+ (R00209, EC 1.2.1.104). Catalysed by pyruvate dehydrogenase E1 component: aceE (GJ672_00210), aceE (GJ672_00540); dihydrolipoyl dehydrogenase: lpdA; pyruvate dehydrogenase E2 component (dihydrolipoyllysine-residue acetyltransferase): aceF (GJ672_00205).
  3-Methyl-2-oxobutanoic acid => 2-Methylpropanoyl-CoA. 3-Methyl-2-oxobutanoic acid + CoA + NAD+ <=> 2-Methylpropanoyl-CoA + CO2 + NADH + H+ (R01210, EC 1.2.1.25). Catalysed by dihydrolipoyl dehydrogenase: lpdA.
  2-Oxobutanoate <=> (S)-2-Aminobutanoate. (S)-2-Aminobutanoate + 2-Oxoglutarate <=> 2-Oxobutanoate + L-Glutamate (R10991, EC 2.6.1.42). Catalysed by branched-chain amino acid aminotransferase: GJ672_00800.
  (S)-3-Methyl-2-oxopentanoic acid => (S)-2-Methylbutanoyl-CoA. (S)-3-Methyl-2-oxopentanoic acid + CoA + NAD+ <=> (S)-2-Methylbutanoyl-CoA + CO2 + NADH + H+ (R03171, EC 1.2.1.25). Catalysed by dihydrolipoyl dehydrogenase: lpdA.
  Oxaloacetate <=> L-Aspartate. L-Aspartate + 2-Oxoglutarate <=> Oxaloacetate + L-Glutamate (R00355, EC 2.6.1.1). Catalysed by aspartate aminotransferase: GJ672_03565.
  alpha-Isopropylmalate => (2R,3S)-3-Isopropylmalate. (2R,3S)-3-Isopropylmalate <=> alpha-Isopropylmalate (R10170, EC 4.2.1.33). Catalysed by 3-isopropylmalate/(R)-2-methylmalate dehydratase large subunit: leuC; 3-isopropylmalate/(R)-2-methylmalate dehydratase small subunit: leuD.
  (2R,3S)-3-Isopropylmalate => 4-Methyl-2-oxopentanoate. (2R,3S)-3-Isopropylmalate + NAD+ <=> 4-Methyl-2-oxopentanoate + CO2 + NADH + H+ (R10052, EC 1.1.1.85). Catalysed by 3-isopropylmalate dehydrogenase: leuB.
  4-Methyl-2-oxopentanoate <=> L-Leucine. L-Leucine + 2-Oxoglutarate <=> 4-Methyl-2-oxopentanoate + L-Glutamate (R01090, EC 2.6.1.42). Catalysed by branched-chain amino acid aminotransferase: GJ672_00800.
  4-Methyl-2-oxopentanoate => 3-Methylbutanoyl-CoA. 4-Methyl-2-oxopentanoate + CoA + NAD+ <=> 3-Methylbutanoyl-CoA + CO2 + NADH + H+ (R01651, EC 1.2.1.25). Catalysed by dihydrolipoyl dehydrogenase: lpdA.
  2-(2'-Methylthio)ethylmalic acid <=> 3-(2'-Methylthio)ethylmalic acid (R08620, EC 4.2.1.170). Catalysed by 3-isopropylmalate/(R)-2-methylmalate dehydratase large subunit: leuC.
  Links 2-Oxo-5-methylthiopentanoic acid and Homomethionine. 2-Oxo-5-methylthiopentanoic acid + L-Amino acid <=> Homomethionine + 2-Oxo acid (R08622, EC 2.6.1.-). Catalysed by branched-chain amino acid aminotransferase: GJ672_00800.
  2-(3'-Methylthio)propylmalic acid <=> 3-(3'-Methylthio)propylmalic acid (R08624, EC 4.2.1.170). Catalysed by 3-isopropylmalate/(R)-2-methylmalate dehydratase large subunit: leuC.
  Links 2-Oxo-6-methylthiohexanoic acid and Dihomomethionine. 2-Oxo-6-methylthiohexanoic acid + L-Amino acid <=> Dihomomethionine + 2-Oxo acid (R08626, EC 2.6.1.-). Catalysed by branched-chain amino acid aminotransferase: GJ672_00800.
  2-(4'-Methylthio)butylmalic acid <=> 3-(4'-Methylthio)butylmalic acid (R08628, EC 4.2.1.170). Catalysed by 3-isopropylmalate/(R)-2-methylmalate dehydratase large subunit: leuC.
  2-(5'-Methylthio)pentylmalic acid <=> 3-(5'-Methylthio)pentylmalic acid (R08634, EC 4.2.1.170). Catalysed by 3-isopropylmalate/(R)-2-methylmalate dehydratase large subunit: leuC.
  2-(6'-Methylthio)hexylmalic acid <=> 3-(6'-Methylthio)hexylmalic acid (R08641, EC 4.2.1.170). Catalysed by 3-isopropylmalate/(R)-2-methylmalate dehydratase large subunit: leuC.
  2-(7'-Methylthio)heptylmalic acid <=> 3-(7'-Methylthio)heptylmalic acid (R08645, EC 4.2.1.170). Catalysed by 3-isopropylmalate/(R)-2-methylmalate dehydratase large subunit: leuC.

## Modules complete in this genome
  Valine/isoleucine biosynthesis, pyruvate => valine / 2-oxobutanoate => isoleucine (M00019)
  Ornithine biosynthesis, glutamate => ornithine (M00028)
  Citrate cycle, first carbon oxidation, oxaloacetate => 2-oxoglutarate (M00010)
  Citrate cycle, second carbon oxidation, 2-oxoglutarate => oxaloacetate (M00011)
  Leucine biosynthesis, 2-oxoisovalerate => 2-oxoisocaproate (M00432)
  Pyruvate oxidation, pyruvate => acetyl-CoA (M00307)

## Related pathways
  Citrate cycle (TCA cycle); Arginine biosynthesis; Alanine, aspartate and glutamate metabolism; Glycine, serine and threonine metabolism; Cysteine and methionine metabolism; Valine, leucine and isoleucine biosynthesis; Lysine biosynthesis; Lysine degradation; Pyruvate metabolism; Propanoate metabolism; Methane metabolism
